Transport reactions in Homo sapiens (part 17 of 22)
Subsystem of blankName (saracardoso/Metabolic_Models), a genome-scale metabolic model of Homo sapiens. It holds 4034 reactions and 586 genes.

3017. Transport of LeuLeuTrp, Extracellular
   H+ [extracellular] + Leucyl-Leucyl-Tryptophan [extracellular] -> H+ [cytosol] + Leucyl-Leucyl-Tryptophan [cytosol]
   Genes: SLC15A1 or SLC15A2 Closed in the default model.

3018. Transport of LeuPro, Extracellular
   H+ [extracellular] + Leucyl-Proline [extracellular] -> H+ [cytosol] + Leucyl-Proline [cytosol]
   Genes: SLC15A1 or SLC15A2 Closed in the default model.

3019. Transport of LeuProArg, Extracellular
   H+ [extracellular] + Leucyl-Prolyl-Arginine [extracellular] -> H+ [cytosol] + Leucyl-Prolyl-Arginine [cytosol]
   Genes: SLC15A1 or SLC15A2 Closed in the default model.

3020. Transport of LeuSerTrp, Extracellular
   H+ [extracellular] + Leucyl-Seryl-Tryptophan [extracellular] -> H+ [cytosol] + Leucyl-Seryl-Tryptophan [cytosol]
   Genes: SLC15A1 or SLC15A2 Closed in the default model.

3021. Transport of LeuTrp, Extracellular
   H+ [extracellular] + Leucyl-Tryptophan [extracellular] -> H+ [cytosol] + Leucyl-Tryptophan [cytosol]
   Genes: SLC15A1 or SLC15A2 Closed in the default model.

3022. Transport of LeuTrpArg, Extracellular
   H+ [extracellular] + Leucyl-Tryptophanyl-Arginine [extracellular] -> H+ [cytosol] + Leucyl-Tryptophanyl-Arginine [cytosol]
   Genes: SLC15A1 or SLC15A2 Closed in the default model.

3023. Transport of Leutyrtyr, Extracellular
   H+ [extracellular] + Leucyl-Tyrosyl-Tyrosine [extracellular] -> H+ [cytosol] + Leucyl-Tyrosyl-Tyrosine [cytosol]
   Genes: SLC15A1 or SLC15A2 Closed in the default model.

3024. Transport of LeuVal, Extracellular
   H+ [extracellular] + Leucyl-Valine [extracellular] -> H+ [cytosol] + Leucyl-Valine [cytosol]
   Genes: SLC15A1 or SLC15A2 Closed in the default model.

3025. Transport of LysArgLeu, Extracellular
   H+ [extracellular] + Lysyl-Arginyl-Leucine [extracellular] -> H+ [cytosol] + Lysyl-Arginyl-Leucine [cytosol]
   Genes: SLC15A1 or SLC15A2 Closed in the default model.

3026. Transport of LysCysHis, Extracellular
   H+ [extracellular] + Lysyl-Cysteinyl-Histidine [extracellular] -> H+ [cytosol] + Lysyl-Cysteinyl-Histidine [cytosol]
   Genes: SLC15A1 or SLC15A2 Closed in the default model.

3027. Transport of LysGlnPhe, Extracellular
   H+ [extracellular] + Lysyl-Glutaminyl-Phenylalanine [extracellular] -> H+ [cytosol] + Lysyl-Glutaminyl-Phenylalanine [cytosol]
   Genes: SLC15A1 or SLC15A2 Closed in the default model.

3028. Transport of LysGluGlu, Extracellular
   H+ [extracellular] + Lysyl-Glutamyl-Glutamate [extracellular] -> H+ [cytosol] + Lysyl-Glutamyl-Glutamate [cytosol]
   Genes: SLC15A1 or SLC15A2 Closed in the default model.

3029. Transport of LysLysLys, Extracellular
   H+ [extracellular] + Lysyl-Lysyl-Lysine [extracellular] -> H+ [cytosol] + Lysyl-Lysyl-Lysine [cytosol]
   Genes: SLC15A1 or SLC15A2 Closed in the default model.

3030. Transport of LysPheIle, Extracellular
   H+ [extracellular] + Lysyl-Phenylalanyl-Isoleucine [extracellular] -> H+ [cytosol] + Lysyl-Phenylalanyl-Isoleucine [cytosol]
   Genes: SLC15A1 or SLC15A2 Closed in the default model.

3031. Transport of LysTrpArg, Extracellular
   H+ [extracellular] + Lysyl-Tryptophanyl-Arginine [extracellular] -> H+ [cytosol] + Lysyl-Tryptophanyl-Arginine [cytosol]
   Genes: SLC15A1 or SLC15A2 Closed in the default model.

3032. Transport of LystyrIle, Extracellular
   H+ [extracellular] + Lysyl-Tyrosyl-Isoleucine [extracellular] -> H+ [cytosol] + Lysyl-Tyrosyl-Isoleucine [cytosol]
   Genes: SLC15A1 or SLC15A2 Closed in the default model.

3033. Transport of LysValPhe, Extracellular
   H+ [extracellular] + Lysyl-Valyl-Phenylalanine [extracellular] -> H+ [cytosol] + Lysyl-Valyl-Phenylalanine [cytosol]
   Genes: SLC15A1 or SLC15A2 Closed in the default model.

3034. Transport of LysValTrp, Extracellular
   H+ [extracellular] + Lysyl-Valyl-Tryptophan [extracellular] -> H+ [cytosol] + Lysyl-Valyl-Tryptophan [cytosol]
   Genes: SLC15A1 or SLC15A2 Closed in the default model.

3035. Transport of MetArgLeu, Extracellular
   H+ [extracellular] + Methionyl-Arginyl-Leucine [extracellular] -> H+ [cytosol] + Methionyl-Arginyl-Leucine [cytosol]
   Genes: SLC15A1 or SLC15A2 Closed in the default model.

3036. Transport of MetAsntyr, Extracellular
   H+ [extracellular] + Methionyl-Asparaginyl-Tyrosine [extracellular] -> H+ [cytosol] + Methionyl-Asparaginyl-Tyrosine [cytosol]
   Genes: SLC15A1 or SLC15A2 Closed in the default model.

3037. Transport of MetGlntyr, Extracellular
   H+ [extracellular] + Methionyl-Glutaminyl-Tyrosine [extracellular] -> H+ [cytosol] + Methionyl-Glutaminyl-Tyrosine [cytosol]
   Genes: SLC15A1 or SLC15A2 Closed in the default model.

3038. Transport of MetGlyArg, Extracellular
   H+ [extracellular] + Methionyl-Glycyl-Arginine [extracellular] -> H+ [cytosol] + Methionyl-Glycyl-Arginine [cytosol]
   Genes: SLC15A1 or SLC15A2 Closed in the default model.

3039. Transport of MetHisLys, Extracellular
   H+ [extracellular] + Methionyl-Histidyl-Lysine [extracellular] -> H+ [cytosol] + Methionyl-Histidyl-Lysine [cytosol]
   Genes: SLC15A1 or SLC15A2 Closed in the default model.

3040. Transport of MetMetIle, Extracellular
   H+ [extracellular] + Methionyl-Methionyl-Isoleucine [extracellular] -> H+ [cytosol] + Methionyl-Methionyl-Isoleucine [cytosol]
   Genes: SLC15A1 or SLC15A2 Closed in the default model.

3041. Transport of MetPheArg, Extracellular
   H+ [extracellular] + Methionyl-Phenylalanyl-Arginine [extracellular] -> H+ [cytosol] + Methionyl-Phenylalanyl-Arginine [cytosol]
   Genes: SLC15A1 or SLC15A2 Closed in the default model.

3042. Transport of MetTrpPhe, Extracellular
   H+ [extracellular] + Methionyl-Tryptophanyl-Phenylalanine [extracellular] -> H+ [cytosol] + Methionyl-Tryptophanyl-Phenylalanine [cytosol]
   Genes: SLC15A1 or SLC15A2 Closed in the default model.

3043. Transport of PheAsnMet, Extracellular
   H+ [extracellular] + Phenylalanyl-Asparaginyl-Methionine [extracellular] -> H+ [cytosol] + Phenylalanyl-Asparaginyl-Methionine [cytosol]
   Genes: SLC15A1 or SLC15A2 Closed in the default model.

3044. Transport of PheAsp, Extracellular
   H+ [extracellular] + Phenylalanyl-Aspartate [extracellular] -> H+ [cytosol] + Phenylalanyl-Aspartate [cytosol]
   Genes: SLC15A1 or SLC15A2 Closed in the default model.

3045. Transport of PheGlnPhe, Extracellular
   H+ [extracellular] + Phenylalanyl-Glutaminyl-Phenylalanine [extracellular] -> H+ [cytosol] + Phenylalanyl-Glutaminyl-Phenylalanine [cytosol]
   Genes: SLC15A1 or SLC15A2 Closed in the default model.

3046. Transport of PheLeu, Extracellular
   H+ [extracellular] + Phenylalanyl-Leucine [extracellular] -> H+ [cytosol] + Phenylalanyl-Leucine [cytosol]
   Genes: SLC15A1 or SLC15A2 Closed in the default model.

3047. Transport of PheLeuAsp, Extracellular
   H+ [extracellular] + Phenylalanyl-Leucyl-Aspartate [extracellular] -> H+ [cytosol] + Phenylalanyl-Leucyl-Aspartate [cytosol]
   Genes: SLC15A1 or SLC15A2 Closed in the default model.

3048. Transport of PheLeuHis, Extracellular
   H+ [extracellular] + Phenylalanyl-Leucyl-Histidine [extracellular] -> H+ [cytosol] + Phenylalanyl-Leucyl-Histidine [cytosol]
   Genes: SLC15A1 or SLC15A2 Closed in the default model.

3049. Transport of PheLysAla, Extracellular
   H+ [extracellular] + Phenylalanyl-Lysyl-Alanine [extracellular] -> H+ [cytosol] + Phenylalanyl-Lysyl-Alanine [cytosol]
   Genes: SLC15A1 or SLC15A2 Closed in the default model.

3050. Transport of PheLysPro, Extracellular
   H+ [extracellular] + Phenylalanyl-Lysyl-Proline [extracellular] -> H+ [cytosol] + Phenylalanyl-Lysyl-Proline [cytosol]
   Genes: SLC15A1 or SLC15A2 Closed in the default model.

3051. Transport of PhePhe, Extracellular
   H+ [extracellular] + Phenylalanyl-Phenylalanine [extracellular] -> H+ [cytosol] + Phenylalanyl-Phenylalanine [cytosol]
   Genes: SLC15A1 or SLC15A2 Closed in the default model.

3052. Transport of PhePheAsn, Extracellular
   H+ [extracellular] + Phenylalanyl-Phenylalaninyl-Asparagine [extracellular] -> H+ [cytosol] + Phenylalanyl-Phenylalaninyl-Asparagine [cytosol]
   Genes: SLC15A1 or SLC15A2 Closed in the default model.

3053. Transport of PhePheThr, Extracellular
   H+ [extracellular] + Phenylalanyl-Phenylalaninyl-Threonine [extracellular] -> H+ [cytosol] + Phenylalanyl-Phenylalaninyl-Threonine [cytosol]
   Genes: SLC15A1 or SLC15A2 Closed in the default model.

3054. Transport of PheProArg, Extracellular
   H+ [extracellular] + Phenylalanyl-Prolyl-Arginine [extracellular] -> H+ [cytosol] + Phenylalanyl-Prolyl-Arginine [cytosol]
   Genes: SLC15A1 or SLC15A2 Closed in the default model.

3055. Transport of PheSerTrp, Extracellular
   H+ [extracellular] + Phenylalanyl-Seryl-Tryptophan [extracellular] -> H+ [cytosol] + Phenylalanyl-Seryl-Tryptophan [cytosol]
   Genes: SLC15A1 or SLC15A2 Closed in the default model.

3056. Transport of PheThrLys, Extracellular
   H+ [extracellular] + Phenylalanyl-Threonyl-Lysine [extracellular] -> H+ [cytosol] + Phenylalanyl-Threonyl-Lysine [cytosol]
   Genes: SLC15A1 or SLC15A2 Closed in the default model.

3057. Transport of PheTrpLeu, Extracellular
   H+ [extracellular] + Phenylalanyl-Tryptophanyl-Leucine [extracellular] -> H+ [cytosol] + Phenylalanyl-Tryptophanyl-Leucine [cytosol]
   Genes: SLC15A1 or SLC15A2 Closed in the default model.

3058. Transport of Phetyr, Extracellular
   H+ [extracellular] + Phenylalanyl-Tyrosine [extracellular] -> H+ [cytosol] + Phenylalanyl-Tyrosine [cytosol]
   Genes: SLC15A1 or SLC15A2 Closed in the default model.

3059. Transport of PhetyrGln, Extracellular
   H+ [extracellular] + Phenylalanyl-Tyrosinyl-Glutamine [extracellular] -> H+ [cytosol] + Phenylalanyl-Tyrosinyl-Glutamine [cytosol]
   Genes: SLC15A1 or SLC15A2 Closed in the default model.

3060. Transport of PhetyrLys, Extracellular
   H+ [extracellular] + Phenylalanyl-Tyrosinyl-Lysine [extracellular] -> H+ [cytosol] + Phenylalanyl-Tyrosinyl-Lysine [cytosol]
   Genes: SLC15A1 or SLC15A2 Closed in the default model.

3061. Transport of ProArgAsp, Extracellular
   H+ [extracellular] + Prolyl-Arginyl-Aspartate [extracellular] -> H+ [cytosol] + Prolyl-Arginyl-Aspartate [cytosol]
   Genes: SLC15A1 or SLC15A2 Closed in the default model.

3062. Transport of ProArgCys, Extracellular
   H+ [extracellular] + Prolyl-Arginyl-Cysteine [extracellular] -> H+ [cytosol] + Prolyl-Arginyl-Cysteine [cytosol]
   Genes: SLC15A1 or SLC15A2 Closed in the default model.

3063. Transport of ProAsnCys, Extracellular
   H+ [extracellular] + Prolyl-Asparaginyl-Cysteine [extracellular] -> H+ [cytosol] + Prolyl-Asparaginyl-Cysteine [cytosol]
   Genes: SLC15A1 or SLC15A2 Closed in the default model.

3064. Transport of ProCys, Extracellular
   H+ [extracellular] + Prolyl-Cysteine [extracellular] -> H+ [cytosol] + Prolyl-Cysteine [cytosol]
   Genes: SLC15A1 or SLC15A2 Closed in the default model.

3065. Transport of ProGlnPro, Extracellular
   H+ [extracellular] + Prolyl-Glutaminyl-Proline [extracellular] -> H+ [cytosol] + Prolyl-Glutaminyl-Proline [cytosol]
   Genes: SLC15A1 or SLC15A2 Closed in the default model.

3066. Transport of ProGluLys, Extracellular
   H+ [extracellular] + Prolyl-Glutamatsyl-Lysine [extracellular] -> H+ [cytosol] + Prolyl-Glutamatsyl-Lysine [cytosol]
   Genes: SLC15A1 or SLC15A2 Closed in the default model.

3067. Transport of ProHis, Extracellular
   H+ [extracellular] + Prolyl-Histidine [extracellular] -> H+ [cytosol] + Prolyl-Histidine [cytosol]
   Genes: SLC15A1 or SLC15A2 Closed in the default model.

3068. Transport of ProHistyr, Extracellular
   H+ [extracellular] + Prolyl-Histidyl-Tyrosine [extracellular] -> H+ [cytosol] + Prolyl-Histidyl-Tyrosine [cytosol]
   Genes: SLC15A1 or SLC15A2 Closed in the default model.

3069. Transport of ProLeuArg, Extracellular
   H+ [extracellular] + Prolyl-Leucyl-Arginine [extracellular] -> H+ [cytosol] + Prolyl-Leucyl-Arginine [cytosol]
   Genes: SLC15A1 or SLC15A2 Closed in the default model.

3070. Transport of ProLysPro, Extracellular
   H+ [extracellular] + Prolyl-Lysyl-Proline [extracellular] -> H+ [cytosol] + Prolyl-Lysyl-Proline [cytosol]
   Genes: SLC15A1 or SLC15A2 Closed in the default model.

3071. Transport of ProPhe, Extracellular
   H+ [extracellular] + Prolyl-Phenylalanine [extracellular] -> H+ [cytosol] + Prolyl-Phenylalanine [cytosol]
   Genes: SLC15A1 or SLC15A2 Closed in the default model.

3072. Transport of ProProArg, Extracellular
   H+ [extracellular] + Prolyl-Prolyl-Arginine [extracellular] -> H+ [cytosol] + Prolyl-Prolyl-Arginine [cytosol]
   Genes: SLC15A1 or SLC15A2 Closed in the default model.

3073. Transport of ProProPro, Extracellular
   H+ [extracellular] + Prolyl-Prolyl-Proline [extracellular] -> H+ [cytosol] + Prolyl-Prolyl-Proline [cytosol]
   Genes: SLC15A1 or SLC15A2 Closed in the default model.

3074. Transport of ProTrpLys, Extracellular
   H+ [extracellular] + Prolyl-Tryptophanyl-Lysine [extracellular] -> H+ [cytosol] + Prolyl-Tryptophanyl-Lysine [cytosol]
   Genes: SLC15A1 or SLC15A2 Closed in the default model.

3075. Transport of ProTrpThr, Extracellular
   H+ [extracellular] + Prolyl-Tryptophanyl-Threonine [extracellular] -> H+ [cytosol] + Prolyl-Tryptophanyl-Threonine [cytosol]
   Genes: SLC15A1 or SLC15A2 Closed in the default model.

3076. Transport of ProValGln, Extracellular
   H+ [extracellular] + Prolyl-Valyl-Glutamine [extracellular] -> H+ [cytosol] + Prolyl-Valyl-Glutamine [cytosol]
   Genes: SLC15A1 or SLC15A2 Closed in the default model.

3077. Transport of SerArgAla, Extracellular
   H+ [extracellular] + Seryl-Arginyl-Alanine [extracellular] -> H+ [cytosol] + Seryl-Arginyl-Alanine [cytosol]
   Genes: SLC15A1 or SLC15A2 Closed in the default model.

3078. Transport of SerArgTrp, Extracellular
   H+ [extracellular] + Seryl-Arginyl-Tryptophan [extracellular] -> H+ [cytosol] + Seryl-Arginyl-Tryptophan [cytosol]
   Genes: SLC15A1 or SLC15A2 Closed in the default model.

3079. Transport of SerCysArg, Extracellular
   H+ [extracellular] + Seryl-Cysteinyl-Arginine [extracellular] -> H+ [cytosol] + Seryl-Cysteinyl-Arginine [cytosol]
   Genes: SLC15A1 or SLC15A2 Closed in the default model.

3080. Transport of SerGlyGlu, Extracellular
   H+ [extracellular] + Seryl-Glycyl-Glutamate [extracellular] -> H+ [cytosol] + Seryl-Glycyl-Glutamate [cytosol]
   Genes: SLC15A1 or SLC15A2 Closed in the default model.

3081. Transport of SerLysHis, Extracellular
   H+ [extracellular] + Seryl-Lysyl-Histidine [extracellular] -> H+ [cytosol] + Seryl-Lysyl-Histidine [cytosol]
   Genes: SLC15A1 or SLC15A2 Closed in the default model.

3082. Transport of SerPheLys, Extracellular
   H+ [extracellular] + Seryl-Phenylalanyl-Lysine [extracellular] -> H+ [cytosol] + Seryl-Phenylalanyl-Lysine [cytosol]
   Genes: SLC15A1 or SLC15A2 Closed in the default model.

3083. Transport of SerTrpHis, Extracellular
   H+ [extracellular] + Seryl-Tryptophanyl-Histidine [extracellular] -> H+ [cytosol] + Seryl-Tryptophanyl-Histidine [cytosol]
   Genes: SLC15A1 or SLC15A2 Closed in the default model.

3084. Transport of ThrArgtyr, Extracellular
   H+ [extracellular] + Threonyl-Arginyl-Tyrosine [extracellular] -> H+ [cytosol] + Threonyl-Arginyl-Tyrosine [cytosol]
   Genes: SLC15A1 or SLC15A2 Closed in the default model.

3085. Transport of ThrAsntyr, Extracellular
   H+ [extracellular] + Threonyl-Asparaginyl-Tyrosine [extracellular] -> H+ [cytosol] + Threonyl-Asparaginyl-Tyrosine [cytosol]
   Genes: SLC15A1 or SLC15A2 Closed in the default model.

3086. Transport of ThrGlnGlu, Extracellular
   H+ [extracellular] + Threonyl-Glutaminyl-Glutamate [extracellular] -> H+ [cytosol] + Threonyl-Glutaminyl-Glutamate [cytosol]
   Genes: SLC15A1 or SLC15A2 Closed in the default model.

3087. Transport of ThrGlntyr, Extracellular
   H+ [extracellular] + Threonyl-Glutaminyl-Tyrosine [extracellular] -> H+ [cytosol] + Threonyl-Glutaminyl-Tyrosine [cytosol]
   Genes: SLC15A1 or SLC15A2 Closed in the default model.

3088. Transport of ThrHisHis, Extracellular
   H+ [extracellular] + Threonyl-Histidinyl-Histidine [extracellular] -> H+ [cytosol] + Threonyl-Histidinyl-Histidine [cytosol]
   Genes: SLC15A1 or SLC15A2 Closed in the default model.

3089. Transport of ThrIleArg, Extracellular
   H+ [extracellular] + Threonyl-Isoleucyl-Arginine [extracellular] -> H+ [cytosol] + Threonyl-Isoleucyl-Arginine [cytosol]
   Genes: SLC15A1 or SLC15A2 Closed in the default model.

3090. Transport of ThrMetArg, Extracellular
   H+ [extracellular] + Threonyl-Methionyl-Arginine [extracellular] -> H+ [cytosol] + Threonyl-Methionyl-Arginine [cytosol]
   Genes: SLC15A1 or SLC15A2 Closed in the default model.

3091. Transport of ThrPheArg, Extracellular
   H+ [extracellular] + Threonyl-Phenylalanyl-Arginine [extracellular] -> H+ [cytosol] + Threonyl-Phenylalanyl-Arginine [cytosol]
   Genes: SLC15A1 or SLC15A2 Closed in the default model.

3092. Transport of ThrSerArg, Extracellular
   H+ [extracellular] + Threonyl-Seryl-Arginine [extracellular] -> H+ [cytosol] + Threonyl-Seryl-Arginine [cytosol]
   Genes: SLC15A1 or SLC15A2 Closed in the default model.

3093. Transport of ThrThrArg, Extracellular
   H+ [extracellular] + Threonyl-Threonyl-Arginine [extracellular] -> H+ [cytosol] + Threonyl-Threonyl-Arginine [cytosol]
   Genes: SLC15A1 or SLC15A2 Closed in the default model.

3094. Transport of ThrtyrMet, Extracellular
   H+ [extracellular] + Threonyl-Tyrosyl-Methionine [extracellular] -> H+ [cytosol] + Threonyl-Tyrosyl-Methionine [cytosol]
   Genes: SLC15A1 or SLC15A2 Closed in the default model.

3095. Transport of TrpAlaPro, Extracellular
   H+ [extracellular] + Tryptophanyl-Alanyl-Proline [extracellular] -> H+ [cytosol] + Tryptophanyl-Alanyl-Proline [cytosol]
   Genes: SLC15A1 or SLC15A2 Closed in the default model.

3096. Transport of TrpArgAla, Extracellular
   H+ [extracellular] + Tryptophanyl-Arginyl-Alanine [extracellular] -> H+ [cytosol] + Tryptophanyl-Arginyl-Alanine [cytosol]
   Genes: SLC15A1 or SLC15A2 Closed in the default model.

3097. Transport of TrpAspAsp, Extracellular
   H+ [extracellular] + Tryptophanyl-Aspartyl-Aspartate [extracellular] -> H+ [cytosol] + Tryptophanyl-Aspartyl-Aspartate [cytosol]
   Genes: SLC15A1 or SLC15A2 Closed in the default model.

3098. Transport of TrpGlnGln, Extracellular
   H+ [extracellular] + Tryptophanyl-Glutaminyl-Glutamine [extracellular] -> H+ [cytosol] + Tryptophanyl-Glutaminyl-Glutamine [cytosol]
   Genes: SLC15A1 or SLC15A2 Closed in the default model.

3099. Transport of TrpGluGly, Extracellular
   H+ [extracellular] + Tryptophanyl-Glutamyl-Glycine [extracellular] -> H+ [cytosol] + Tryptophanyl-Glutamyl-Glycine [cytosol]
   Genes: SLC15A1 or SLC15A2 Closed in the default model.

3100. Transport of TrpGluLeu, Extracellular
   H+ [extracellular] + Tryptophanyl-Glutamyl-Leucine [extracellular] -> H+ [cytosol] + Tryptophanyl-Glutamyl-Leucine [cytosol]
   Genes: SLC15A1 or SLC15A2 Closed in the default model.

3101. Transport of TrpGluPro, Extracellular
   H+ [extracellular] + Tryptophanyl-Glutamyl-Proline [extracellular] -> H+ [cytosol] + Tryptophanyl-Glutamyl-Proline [cytosol]
   Genes: SLC15A1 or SLC15A2 Closed in the default model.

3102. Transport of TrpGlutyr, Extracellular
   H+ [extracellular] + Tryptophanyl-Glutamyl-Tyrosine [extracellular] -> H+ [cytosol] + Tryptophanyl-Glutamyl-Tyrosine [cytosol]
   Genes: SLC15A1 or SLC15A2 Closed in the default model.

3103. Transport of TrpGlyLeu, Extracellular
   H+ [extracellular] + Tryptophanyl-Glycyl-Leucine [extracellular] -> H+ [cytosol] + Tryptophanyl-Glycyl-Leucine [cytosol]
   Genes: SLC15A1 or SLC15A2 Closed in the default model.

3104. Transport of TrpGlyPhe, Extracellular
   H+ [extracellular] + Tryptophanyl-Glycyl-Phenylalanine [extracellular] -> H+ [cytosol] + Tryptophanyl-Glycyl-Phenylalanine [cytosol]
   Genes: SLC15A1 or SLC15A2 Closed in the default model.

3105. Transport of TrpGlyVal, Extracellular
   H+ [extracellular] + Tryptophanyl-Glycyl-Valine [extracellular] -> H+ [cytosol] + Tryptophanyl-Glycyl-Valine [cytosol]
   Genes: SLC15A1 or SLC15A2 Closed in the default model.

3106. Transport of TrpHisMet, Extracellular
   H+ [extracellular] + Tryptophanyl-Histidyl-Methionine [extracellular] -> H+ [cytosol] + Tryptophanyl-Histidyl-Methionine [cytosol]
   Genes: SLC15A1 or SLC15A2 Closed in the default model.

3107. Transport of TrpIleLys, Extracellular
   H+ [extracellular] + Tryptophanyl-Isoleucyl-Lysine [extracellular] -> H+ [cytosol] + Tryptophanyl-Isoleucyl-Lysine [cytosol]
   Genes: SLC15A1 or SLC15A2 Closed in the default model.

3108. Transport of TrpIleTrp, Extracellular
   H+ [extracellular] + Tryptophanyl-Isoleucyl-Tryptophan [extracellular] -> H+ [cytosol] + Tryptophanyl-Isoleucyl-Tryptophan [cytosol]
   Genes: SLC15A1 or SLC15A2 Closed in the default model.

3109. Transport of TrpLeuVal, Extracellular
   H+ [extracellular] + Tryptophanyl-Leucyl-Valine [extracellular] -> H+ [cytosol] + Tryptophanyl-Leucyl-Valine [cytosol]
   Genes: SLC15A1 or SLC15A2 Closed in the default model.

3110. Transport of TrpLys, Extracellular
   H+ [extracellular] + Tryptophanyl-Lysine [extracellular] -> H+ [cytosol] + Tryptophanyl-Lysine [cytosol]
   Genes: SLC15A1 or SLC15A2 Closed in the default model.

3111. Transport of TrpMetArg, Extracellular
   H+ [extracellular] + Tryptophanyl-Methionyl-Arginine [extracellular] -> H+ [cytosol] + Tryptophanyl-Methionyl-Arginine [cytosol]
   Genes: SLC15A1 or SLC15A2 Closed in the default model.

3112. Transport of TrpMetVal, Extracellular
   H+ [extracellular] + Tryptophanyl-Methionyl-Valine [extracellular] -> H+ [cytosol] + Tryptophanyl-Methionyl-Valine [cytosol]
   Genes: SLC15A1 or SLC15A2 Closed in the default model.

3113. Transport of TrpPhe, Extracellular
   H+ [extracellular] + Tryptophanyl-Phenylalanine [extracellular] -> H+ [cytosol] + Tryptophanyl-Phenylalanine [cytosol]
   Genes: SLC15A1 or SLC15A2 Closed in the default model.

3114. Transport of TrpProGly, Extracellular
   H+ [extracellular] + Tryptophanyl-Prolyl-Glycine [extracellular] -> H+ [cytosol] + Tryptophanyl-Prolyl-Glycine [cytosol]
   Genes: SLC15A1 or SLC15A2 Closed in the default model.

3115. Transport of TrpProLeu, Extracellular
   H+ [extracellular] + Tryptophanyl-Prolyl-Leucine [extracellular] -> H+ [cytosol] + Tryptophanyl-Prolyl-Leucine [cytosol]
   Genes: SLC15A1 or SLC15A2 Closed in the default model.

3116. Transport of TrpProVal, Extracellular
   H+ [extracellular] + Tryptophanyl-Prolyl-Valine [extracellular] -> H+ [cytosol] + Tryptophanyl-Prolyl-Valine [cytosol]
   Genes: SLC15A1 or SLC15A2 Closed in the default model.

3117. Transport of TrpSertyr, Extracellular
   H+ [extracellular] + Tryptophanyl-Seryl-Tyrosine [extracellular] -> H+ [cytosol] + Tryptophanyl-Seryl-Tyrosine [cytosol]
   Genes: SLC15A1 or SLC15A2 Closed in the default model.

3118. Transport of TrpThrGlu, Extracellular
   H+ [extracellular] + Tryptophanyl-Threonyl-Glutamate [extracellular] -> H+ [cytosol] + Tryptophanyl-Threonyl-Glutamate [cytosol]
   Genes: SLC15A1 or SLC15A2 Closed in the default model.

3119. Transport of TrpThrIle, Extracellular
   H+ [extracellular] + Tryptophanyl-Threonyl-Isoleucine [extracellular] -> H+ [cytosol] + Tryptophanyl-Threonyl-Isoleucine [cytosol]
   Genes: SLC15A1 or SLC15A2 Closed in the default model.

3120. Transport of TrpThrtyr, Extracellular
   H+ [extracellular] + Tryptophanyl-Threonyl-Tyrosine [extracellular] -> H+ [cytosol] + Tryptophanyl-Threonyl-Tyrosine [cytosol]
   Genes: SLC15A1 or SLC15A2 Closed in the default model.

3121. Transport of TrptyrGln, Extracellular
   H+ [extracellular] + Tryptophanyl-Tyrosyl-Glutamine [extracellular] -> H+ [cytosol] + Tryptophanyl-Tyrosyl-Glutamine [cytosol]
   Genes: SLC15A1 or SLC15A2 Closed in the default model.

3122. Transport of Trptyrtyr, Extracellular
   H+ [extracellular] + Tryptophanyl-Tyrosyl-Tyrosine [extracellular] -> H+ [cytosol] + Tryptophanyl-Tyrosyl-Tyrosine [cytosol]
   Genes: SLC15A1 or SLC15A2 Closed in the default model.

3123. Transport of TrpValAsp, Extracellular
   H+ [extracellular] + Tryptophanyl-Valyl-Aspartate [extracellular] -> H+ [cytosol] + Tryptophanyl-Valyl-Aspartate [cytosol]
   Genes: SLC15A1 or SLC15A2 Closed in the default model.

3124. Transport of TyrAla, Extracellular
   H+ [extracellular] + Tyrosyl-Alanine [extracellular] -> H+ [cytosol] + Tyrosyl-Alanine [cytosol]
   Genes: SLC15A1 or SLC15A2 Closed in the default model.

3125. Transport of TyrAlaPhe, Extracellular
   H+ [extracellular] + Tyrosyl-Alaninyl-Phenylalanine [extracellular] -> H+ [cytosol] + Tyrosyl-Alaninyl-Phenylalanine [cytosol]
   Genes: SLC15A1 or SLC15A2 Closed in the default model.

3126. Transport of TyrArgGlu, Extracellular
   H+ [extracellular] + Tyrosyl-Arginyl-Glutamate [extracellular] -> H+ [cytosol] + Tyrosyl-Arginyl-Glutamate [cytosol]
   Genes: SLC15A1 or SLC15A2 Closed in the default model.

3127. Transport of TyrArgSer, Extracellular
   H+ [extracellular] + Tyrosyl-Arginyl-Serine [extracellular] -> H+ [cytosol] + Tyrosyl-Arginyl-Serine [cytosol]
   Genes: SLC15A1 or SLC15A2 Closed in the default model.

3128. Transport of TyrAspArg, Extracellular
   H+ [extracellular] + Tyrosyl-Aspartyl-Arginine [extracellular] -> H+ [cytosol] + Tyrosyl-Aspartyl-Arginine [cytosol]
   Genes: SLC15A1 or SLC15A2 Closed in the default model.

3129. Transport of TyrCysGly, Extracellular
   H+ [extracellular] + Tyrosyl-Cysteinyl-Glycine [extracellular] -> H+ [cytosol] + Tyrosyl-Cysteinyl-Glycine [cytosol]
   Genes: SLC15A1 or SLC15A2 Closed in the default model.

3130. Transport of TyrCysThr, Extracellular
   H+ [extracellular] + Tyrosyl-Cysteinyl-Threonine [extracellular] -> H+ [cytosol] + Tyrosyl-Cysteinyl-Threonine [cytosol]
   Genes: SLC15A1 or SLC15A2 Closed in the default model.

3131. Transport of TyrGlu, Extracellular
   H+ [extracellular] + Tyrosyl-Glutamate [extracellular] -> H+ [cytosol] + Tyrosyl-Glutamate [cytosol]
   Genes: SLC15A1 or SLC15A2 Closed in the default model.

3132. Transport of TyrLeuArg, Extracellular
   H+ [extracellular] + Tyrosyl-Leucyl-Arginine [extracellular] -> H+ [cytosol] + Tyrosyl-Leucyl-Arginine [cytosol]
   Genes: SLC15A1 or SLC15A2 Closed in the default model.

3133. Transport of TyrPhetyr, Extracellular
   H+ [extracellular] + Tyrosyl-Phenylalanyl-Tyrosine [extracellular] -> H+ [cytosol] + Tyrosyl-Phenylalanyl-Tyrosine [cytosol]
   Genes: SLC15A1 or SLC15A2 Closed in the default model.

3134. Transport of TyrThr, Extracellular
   H+ [extracellular] + Tyrosyl-Threonine [extracellular] -> H+ [cytosol] + Tyrosyl-Threonine [cytosol]
   Genes: SLC15A1 or SLC15A2 Closed in the default model.

3135. Transport of TyrTrpPhe, Extracellular
   H+ [extracellular] + Tyrosyl-Tryptophanyl-Phenylalanine [extracellular] -> H+ [cytosol] + Tyrosyl-Tryptophanyl-Phenylalanine [cytosol]
   Genes: SLC15A1 or SLC15A2 Closed in the default model.

3136. Transport of Tyrtyr, Extracellular
   H+ [extracellular] + Tyrosyl-Tyrosine [extracellular] -> H+ [cytosol] + Tyrosyl-Tyrosine [cytosol]
   Genes: SLC15A1 or SLC15A2 Closed in the default model.

3137. Transport of TyrValMet, Extracellular
   H+ [extracellular] + Tyrosyl-Valyl-Methionine [extracellular] -> H+ [cytosol] + Tyrosyl-Valyl-Methionine [cytosol]
   Genes: SLC15A1 or SLC15A2 Closed in the default model.

3138. Transport of ValArgGly, Extracellular
   H+ [extracellular] + Valyl-Arginyl-Glycine [extracellular] -> H+ [cytosol] + Valyl-Arginyl-Glycine [cytosol]
   Genes: SLC15A1 or SLC15A2 Closed in the default model.

3139. Transport of ValHisAsn, Extracellular
   H+ [extracellular] + Valyl-Histidyl-Asparagine [extracellular] -> H+ [cytosol] + Valyl-Histidyl-Asparagine [cytosol]
   Genes: SLC15A1 or SLC15A2 Closed in the default model.

3140. Transport of ValLeuPhe, Extracellular
   H+ [extracellular] + Valyl-Leucyl-Phenylalanine [extracellular] -> H+ [cytosol] + Valyl-Leucyl-Phenylalanine [cytosol]
   Genes: SLC15A1 or SLC15A2 Closed in the default model.

3141. Transport of ValLystyr, Extracellular
   H+ [extracellular] + Valyl-Lysyl-Tyrosine [extracellular] -> H+ [cytosol] + Valyl-Lysyl-Tyrosine [cytosol]
   Genes: SLC15A1 or SLC15A2 Closed in the default model.

3142. Transport of ValPheArg, Extracellular
   H+ [extracellular] + Valyl-Phenylalanyl-Arginine [extracellular] -> H+ [cytosol] + Valyl-Phenylalanyl-Arginine [cytosol]
   Genes: SLC15A1 or SLC15A2 Closed in the default model.

3143. Transport of ValProTrp, Extracellular
   H+ [extracellular] + Valyl-Prolyl-Tryptophan [extracellular] -> H+ [cytosol] + Valyl-Prolyl-Tryptophan [cytosol]
   Genes: SLC15A1 or SLC15A2 Closed in the default model.

3144. Transport of ValSerArg, Extracellular
   H+ [extracellular] + Valyl-Seryl-Arginine [extracellular] -> H+ [cytosol] + Valyl-Seryl-Arginine [cytosol]
   Genes: SLC15A1 or SLC15A2 Closed in the default model.

3145. Transport of ValTrpPhe, Extracellular
   H+ [extracellular] + Valyl-Tryptophanyl-Phenylalanine [extracellular] -> H+ [cytosol] + Valyl-Tryptophanyl-Phenylalanine [cytosol]
   Genes: SLC15A1 or SLC15A2 Closed in the default model.

3146. Transport of ValTrpVal, Extracellular
   H+ [extracellular] + Valyl-Tryptophanyl-Valine [extracellular] -> H+ [cytosol] + Valyl-Tryptophanyl-Valine [cytosol]
   Genes: SLC15A1 or SLC15A2 Closed in the default model.

3147. Transport of ValVal, Extracellular
   H+ [extracellular] + Valyl-Valine [extracellular] -> H+ [cytosol] + Valyl-Valine [cytosol]
   Genes: SLC15A1 or SLC15A2 Closed in the default model.

3148. Transport of TrpGlyAsp, Extracellular
   H+ [extracellular] + Tryptophanyl-Glycyl-Aspartate [extracellular] -> H+ [cytosol] + Tryptophanyl-Glycyl-Aspartate [cytosol]
   Genes: SLC15A1 or SLC15A2 Closed in the default model.

3149. Transport of 1-Gamma-Linolenoyl-Cholesterol, Cholesterol-Ester (18:3, Delta 6, 9, 12)
   1-Gamma-Linolenoyl-Cholesterol, Cholesterol-Ester (18:3, Delta 6, 9, 12) [extracellular] -> 1-Gamma-Linolenoyl-Cholesterol, Cholesterol-Ester (18:3, Delta 6, 9, 12) [cytosol] Closed in the default model.

3150. Intracellular Transport of 1-Gamma-Linolenoyl-Cholesterol, Cholesterol-Ester (18:3, Delta 6, 9, 12)
   1-Gamma-Linolenoyl-Cholesterol, Cholesterol-Ester (18:3, Delta 6, 9, 12) [cytosol] -> 1-Gamma-Linolenoyl-Cholesterol, Cholesterol-Ester (18:3, Delta 6, 9, 12) [lysosome] Closed in the default model.

3151. Transport of 1-Gamma-Linolenoyl-Cholesterol, Cholesterol-Ester (18:2, Delta 9, 12)
   1-Linoleoyl-Cholesterol, Cholesterol-Ester (18:2, Delta 9, 12) [extracellular] -> 1-Linoleoyl-Cholesterol, Cholesterol-Ester (18:2, Delta 9, 12) [cytosol] Closed in the default model.

3152. Intracellular Transport of 1-Linoleoyl-Cholesterol, Cholesterol-Ester (18:2, Delta 9, 12)
   1-Linoleoyl-Cholesterol, Cholesterol-Ester (18:2, Delta 9, 12) [cytosol] -> 1-Linoleoyl-Cholesterol, Cholesterol-Ester (18:2, Delta 9, 12) [lysosome] Closed in the default model.

3153. Transport of 1-Vaccenoyl-Cholesterol, Cholesterol-Ester (18:1, Delta 11)
   1-Vaccenoyl-Cholesterol, Cholesterol-Ester (18:1, Delta 11) [extracellular] -> 1-Vaccenoyl-Cholesterol, Cholesterol-Ester (18:1, Delta 11) [cytosol] Closed in the default model.

3154. Intracellular Transport of 1-Vaccenoyl-Cholesterol, Cholesterol-Ester (18:1, Delta 11)
   1-Vaccenoyl-Cholesterol, Cholesterol-Ester (18:1, Delta 11) [cytosol] -> 1-Vaccenoyl-Cholesterol, Cholesterol-Ester (18:1, Delta 11) [lysosome] Closed in the default model.

3155. Transport of 1-Timnodnoyl-Cholesterol, Cholesterol-Ester (20:5, Delta 5, 8, 11, 14, 17)
   1-Timnodnoyl-Cholesterol, Cholesterol-Ester (20:5, Delta 5,8,11,14,17) [extracellular] -> 1-Timnodnoyl-Cholesterol, Cholesterol-Ester (20:5, Delta 5,8,11,14,17) [cytosol] Closed in the default model.

3156. Intracellular Transport of 1-Timnodnoyl-Cholesterol, Cholesterol-Ester (20:5, Delta 5, 8, 11, 14, 17)
   1-Timnodnoyl-Cholesterol, Cholesterol-Ester (20:5, Delta 5,8,11,14,17) [cytosol] -> 1-Timnodnoyl-Cholesterol, Cholesterol-Ester (20:5, Delta 5,8,11,14,17) [lysosome] Closed in the default model.

3157. Transport of Cholesteryl Arachidonate, Cholesterol-Ester (20:4, Delta 5, 8, 11, 14)
   Cholesteryl Arachidonate, Cholesterol-Ester (20:4, Delta 5,8,11,14) [extracellular] -> Cholesteryl Arachidonate, Cholesterol-Ester (20:4, Delta 5,8,11,14) [cytosol] Closed in the default model.

3158. Intracellular Transport of Cholesteryl Arachidonate, Cholesterol-Ester (20:4, Delta 5, 8, 11, 14)
   Cholesteryl Arachidonate, Cholesterol-Ester (20:4, Delta 5,8,11,14) [cytosol] -> Cholesteryl Arachidonate, Cholesterol-Ester (20:4, Delta 5,8,11,14) [lysosome] Closed in the default model.

3159. Transport of Cholesteryl Docosahexanoate, Cholesterol-Ester (22:6, Delta 4, 7, 10, 13, 16, 19)
   Cholesteryl Docosahexanoate, Cholesterol-Ester (22:6, Delta 4,7,10,13,16,19) [extracellular] -> Cholesteryl Docosahexanoate, Cholesterol-Ester (22:6, Delta 4,7,10,13,16,19) [cytosol] Closed in the default model.

3160. Intracellular Transport of Cholesteryl Docosahexanoate, Cholesterol-Ester (22:6, Delta 4, 7, 10, 13, 16, 19)
   Cholesteryl Docosahexanoate, Cholesterol-Ester (22:6, Delta 4,7,10,13,16,19) [cytosol] -> Cholesteryl Docosahexanoate, Cholesterol-Ester (22:6, Delta 4,7,10,13,16,19) [lysosome] Closed in the default model.

3161. Transport of 3-Hydroxy Butyryl Carnitine
   3-Hydroxy Butyryl Carnitine [extracellular] <-> 3-Hydroxy Butyryl Carnitine [cytosol]

3162. Transport of 3-Hydroxydodecanoylcarnitine
   3-Hydroxydodecanoylcarnitine [extracellular] <-> 3-Hydroxydodecanoylcarnitine [cytosol]

3163. Transport of 3-Hydroxydecanoylcarnitine
   3-Hydroxydecanoylcarnitine [extracellular] <-> 3-Hydroxydecanoylcarnitine [cytosol]

3164. Transport of 3-Hydroxyhexadecenoylcarnitine
   3-Hydroxyhexadecenoylcarnitine [extracellular] <-> 3-Hydroxyhexadecenoylcarnitine [cytosol]

3165. Transport of 3-Hydroxyhexadecanoylcarnitine
   3-Hydroxyhexadecanoylcarnitine [extracellular] <-> 3-Hydroxyhexadecanoylcarnitine [cytosol]

3166. Transport of 3-Hydroxy-Isovaleryl Carnitine
   3-Hydroxy-Isovaleryl Carnitine [extracellular] <-> 3-Hydroxy-Isovaleryl Carnitine [cytosol]

3167. Transport of 3-Hydroxyoctadecadienoylcarnitine
   3-Hydroxyoctadecadienoylcarnitine [extracellular] <-> 3-Hydroxyoctadecadienoylcarnitine [cytosol]

3168. Transport of 3-Hydroxyoctadecanoyl Carnitine
   3-Hydroxyoctadecanoyl Carnitine [extracellular] <-> 3-Hydroxyoctadecanoyl Carnitine [cytosol]

3169. Transport of 3-Hydroxy-Octadecenoyl Carnitine
   3-Hydroxy-Octadecenoyl Carnitine [extracellular] -> 3-Hydroxy-Octadecenoyl Carnitine [cytosol] Closed in the default model.

3170. Transport of 3-Hydroxy-Tetradecanoyl Carnitine
   3-Hydroxy-Tetradecanoyl Carnitine [extracellular] <-> 3-Hydroxy-Tetradecanoyl Carnitine [cytosol]

3171. Transport of 3-Hydroxy Tetradecenoyl-7-Carnitine
   3-Hydroxy Tetradecenoyl-7-Carnitine [extracellular] <-> 3-Hydroxy Tetradecenoyl-7-Carnitine [cytosol]

3172. Transport of 3-Hydroxy Trans7, 10-Hexadecadienoyl Carnitine
   3-Hydroxy Trans7,10-Hexadecadienoyl Carnitine [extracellular] <-> 3-Hydroxy Trans7,10-Hexadecadienoyl Carnitine [cytosol]

3173. Transport of 3-Hydroxy Trans5, 8Tetradecadienoyl Carnitine
   3-Hydroxy Trans5,8Tetradecadienoyl Carnitine [extracellular] <-> 3-Hydroxy Trans5,8Tetradecadienoyl Carnitine [cytosol]

3174. Transport of Decenoyl Carnitine
   Decenoyl Carnitine [extracellular] -> Decenoyl Carnitine [cytosol] Closed in the default model.

3175. Transport of Decanoyl Carnitine
   Decanoyl Carnitine [extracellular] <-> Decanoyl Carnitine [cytosol]

3176. Transport of Sebacoyl Carnitine
   Sebacoyl Carnitine [extracellular] <-> Sebacoyl Carnitine [cytosol]

3177. Transport of Dodecanedioyl Carnitine
   Dodecanedioyl Carnitine [extracellular] <-> Dodecanedioyl Carnitine [cytosol]

3178. Transport of Hexadecanedioic Acid Mono-L-Carnitine Ester
   Hexadecanedioic Acid Mono-L-Carnitine Ester [extracellular] <-> Hexadecanedioic Acid Mono-L-Carnitine Ester [cytosol]

3179. Transport of Malonyl Carnitine
   Malonyl Carnitine [extracellular] -> Malonyl Carnitine [cytosol] Closed in the default model.

3180. Transport of Succinyl Carnitine
   Succinyl Carnitine [extracellular] -> Succinyl Carnitine [cytosol] Closed in the default model.

3181. Transport of Tiglyl Carnitine
   Tiglyl Carnitine [extracellular] <-> Tiglyl Carnitine [cytosol]

3182. Transport of Glutaryl Carnitine
   Glutaryl Carnitine [extracellular] <-> Glutaryl Carnitine [cytosol]

3183. Transport of Adipoyl Carnitine
   Adipoyl Carnitine [extracellular] <-> Adipoyl Carnitine [cytosol]

3184. Transport of Octenoyl Carnitine
   Octenoyl Carnitine [extracellular] -> Octenoyl Carnitine [cytosol] Closed in the default model.

3185. Transport of Octanoyl Carnitine
   L-octanoylcarnitine [extracellular] <-> L-octanoylcarnitine [cytosol]

3186. Transport of Suberyl Carnitine
   Suberyl Carnitine [extracellular] <-> Suberyl Carnitine [cytosol]

3187. Transport of Lauroyl Carnitine
   Lauroyl Carnitine [extracellular] -> Lauroyl Carnitine [cytosol] Closed in the default model.

3188. Transport of Dodecenoyl Carnitine
   Dodecenoyl Carnitine [extracellular] -> Dodecenoyl Carnitine [cytosol] Closed in the default model.

3189. Transport of Decadienoyl Carnitine
   Decadienoyl Carnitine [extracellular] -> Decadienoyl Carnitine [cytosol] Closed in the default model.

3190. Transport of Isovaleryl Carnitine
   Isovaleryl Carnitine [extracellular] <-> Isovaleryl Carnitine [cytosol]

3191. Transport of Tetradecadienoyl Carnitine
   Tetradecadienoyl Carnitine [extracellular] -> Tetradecadienoyl Carnitine [cytosol] Closed in the default model.

3192. Transport of Tetradecenoyl Carnitine
   Tetradecenoyl Carnitine [extracellular] -> Tetradecenoyl Carnitine [cytosol] Closed in the default model.

3193. Intracellular Transport for Benzoyl-Glycine
   hippurate [mitochondria] <-> hippurate [cytosol]

3194. Transport of Hippurate (Benzoylglycine), Extracellular
   hippurate [cytosol] <-> hippurate [extracellular]